One subsystem of P1_B8 (Mvgnu/glyclact), a genome-scale metabolic model of an organism or community that the file does not name: 43 reactions and 26 genes.
The model file names no subsystems; reactions are grouped by the subsystem or pathway that their identifiers have in BiGG, VMH, KEGG or MetaCyc, so a group may be only a fragment of its pathway.

- FAD + Hexanoyl-CoA (n-C6:0CoA) <=> FADH2 + Trans-Hex-2-enoyl-CoA in the cytosol. Acyl-CoA dehydrogenase (hexanoyl-CoA) (EC 1.3.99.3), encoded by MOOJMJEB_03450.
- (S)-3-Hydroxyhexanoyl-CoA <=> H2O + Trans-Hex-2-enoyl-CoA in the cytosol. 3-hydroxyacyl-CoA dehydratase (3-hydroxyhexanoyl-CoA) (EC 4.2.1.17, 4.2.1.74), encoded by MOOJMJEB_00030 or MOOJMJEB_00036 or MOOJMJEB_02034 or MOOJMJEB_05279.
- FAD + Octanoyl-CoA (n-C8:0CoA) <=> FADH2 + Trans-Oct-2-enoyl-CoA in the cytosol. Acyl-CoA dehydrogenase (octanoyl-CoA) (EC 1.3.3.6, 1.3.8.7, 1.3.8.8, 1.3.99.-, 1.3.99.3), encoded by MOOJMJEB_03450.
- (S)-3-Hydroxyoctanoyl-CoA <=> H2O + Trans-Oct-2-enoyl-CoA in the cytosol. 3-hydroxyacyl-CoA dehydratase (3-hydroxyoctanoyl-CoA) (EC 4.2.1.17, 4.2.1.74), encoded by MOOJMJEB_00030 or MOOJMJEB_00036 or MOOJMJEB_02034 or MOOJMJEB_05279.
- Decanoyl-CoA (n-C10:0CoA) + FAD <=> Trans-Dec-2-enoyl-CoA + FADH2 in the cytosol. Acyl-CoA dehydrogenase (decanoyl-CoA) (EC 1.3.99.3), encoded by MOOJMJEB_00041 or MOOJMJEB_03450.
- (S)-3-Hydroxydecanoyl-CoA <=> Trans-Dec-2-enoyl-CoA + H2O in the cytosol. 3-hydroxyacyl-CoA dehydratase (3-hydroxydecanoyl-CoA) (EC 4.2.1.17, 4.2.1.74), encoded by MOOJMJEB_00030 or MOOJMJEB_00036 or MOOJMJEB_02034 or MOOJMJEB_05279.
- Dodecanoyl-CoA (n-C12:0CoA) + FAD <=> Trans-Dodec-2-enoyl-CoA + FADH2 in the cytosol. Acyl-CoA dehydrogenase (dodecanoyl-CoA) (EC 1.3.3.6, 1.3.8.7, 1.3.8.8, 1.3.99.-, 1.3.99.3), encoded by MOOJMJEB_00041 or MOOJMJEB_03450.
- (S)-3-Hydroxydodecanoyl-CoA <=> Trans-Dodec-2-enoyl-CoA + H2O in the cytosol. 3-hydroxyacyl-CoA dehydratase (3-hydroxydodecanoyl-CoA) (EC 4.2.1.17, 4.2.1.74), encoded by MOOJMJEB_00030 or MOOJMJEB_00036.
- FAD + Tetradecanoyl-CoA (n-C14:0CoA) <=> FADH2 + Trans-Tetradec-2-enoyl-CoA in the cytosol. Acyl-CoA dehydrogenase (tetradecanoyl-CoA) (EC 1.3.3.6, 1.3.8.7, 1.3.8.8, 1.3.8.9, 1.3.99.-, 1.3.99.3), encoded by MOOJMJEB_00041 or MOOJMJEB_03450.
- Tetradecenoyl-CoA (n-C14:1CoA) <=> Trans-Tetradec-2-enoyl-CoA in the cytosol. 3-cis-2-trans-enoyl-CoA isomerase (EC 5.3.3.8), encoded by MOOJMJEB_00030 or MOOJMJEB_00036.
- (S)-3-Hydroxytetradecanoyl-CoA <=> H2O + Trans-Tetradec-2-enoyl-CoA in the cytosol. 3-hydroxyacyl-CoA dehydratase (3-hydroxytetradecanoyl-CoA) (EC 4.2.1.17, 4.2.1.74), encoded by MOOJMJEB_00030 or MOOJMJEB_00036 or MOOJMJEB_02034 or MOOJMJEB_05279.
- FAD + Stearoyl-CoA (n-C18:0CoA) <=> FADH2 + Trans-Octadec-2-enoyl-CoA in the cytosol. Acyl-CoA dehydrogenase (octadecanoyl-CoA), encoded by MOOJMJEB_03450.
- Octadecenoyl-CoA (n-C18:1CoA) <=> Trans-Octadec-2-enoyl-CoA in the cytosol. 3-cis-2-trans-enoyl-CoA isomerase (EC 5.3.3.8), encoded by MOOJMJEB_00030 or MOOJMJEB_00036.
- (S)-3-Hydroxyoctadecanoyl-CoA <=> H2O + Trans-Octadec-2-enoyl-CoA in the cytosol. 3-hydroxyacyl-CoA dehydratase (3-hydroxyoctadecanoyl-CoA) (EC 4.2.1.134, 4.2.1.17), encoded by MOOJMJEB_00030 or MOOJMJEB_00036.
- Hexadecenoyl-CoA (n-C16:1CoA) <=> Trans-Hexadec-2-enoyl-CoA in the cytosol. 3-cis-2-trans-enoyl-CoA isomerase (EC 5.3.3.8), encoded by MOOJMJEB_00030 or MOOJMJEB_00036.
- FAD + Palmitoyl-CoA (n-C16:0CoA) <=> FADH2 + Trans-Hexadec-2-enoyl-CoA in the cytosol. Acyl-CoA dehydrogenase (hexadecanoyl-CoA) (EC 1.3.3.6, 1.3.8.7, 1.3.8.8, 1.3.8.9, 1.3.99.-, 1.3.99.3), encoded by MOOJMJEB_03450.
- (S)-3-Hydroxyhexadecanoyl-CoA <=> H2O + Trans-Hexadec-2-enoyl-CoA in the cytosol. 3-hydroxyacyl-CoA dehydratase (3-hydroxyhexadecanoyl-CoA) (EC 4.2.1.17, 4.2.1.74), encoded by MOOJMJEB_00030 or MOOJMJEB_00036 or MOOJMJEB_02034 or MOOJMJEB_05279.
- 3-Oxotetradecanoyl-CoA + H+ + NADH <=> (S)-3-Hydroxytetradecanoyl-CoA + NAD+ in the cytosol. 3-hydroxyacyl-CoA dehydrogenase (3-oxotetradecanoyl-CoA) (EC 1.1.1.211, 1.1.1.35), encoded by MOOJMJEB_00037 or MOOJMJEB_04688.
- 2 Acetyl-CoA <=> Acetoacetyl-CoA + CoA in the cytosol. Acetyl-CoA C-acetyltransferase (EC 2.3.1.9), encoded by MOOJMJEB_02365 or MOOJMJEB_04295 or MOOJMJEB_04506.
- Acetoacetyl-CoA + H+ + NADH <=> (S)-3-Hydroxybutanoyl-CoA + NAD+ in the cytosol. 3-hydroxyacyl-CoA dehydrogenase (acetoacetyl-CoA) (EC 1.1.1.35), encoded by MOOJMJEB_00037.
- (S)-3-Hydroxybutanoyl-CoA <=> Crotonoyl-CoA + H2O in the cytosol. 3-hydroxyacyl-CoA dehydratase (3-hydroxybutanoyl-CoA) (EC 4.2.1.150, 4.2.1.17, 4.2.1.55), encoded by MOOJMJEB_00030 or MOOJMJEB_00036.
- Crotonoyl-CoA + FADH2 => Butanoyl-CoA + FAD in the cytosol. Acyl-CoA dehydrogenase (butanoyl-CoA), encoded by MOOJMJEB_02035 or MOOJMJEB_02036 or MOOJMJEB_03450.
- Acetyl-CoA + Butanoyl-CoA <=> 3-Oxohexanoyl-CoA + CoA in the cytosol. Acetyl-CoA C-acyltransferase (butanoyl-CoA) (r) (EC 2.3.1.16, 2.3.1.9), encoded by MOOJMJEB_04689.
- 3-Oxohexanoyl-CoA + H+ + NADH <=> (S)-3-Hydroxyhexanoyl-CoA + NAD+ in the cytosol. 3-hydroxyacyl-CoA dehydrogenase (3-oxohexanoyl-CoA) (EC 1.1.1.211, 1.1.1.35), encoded by MOOJMJEB_00037 or MOOJMJEB_04688.
- Butanoyl-CoA + FAD => Crotonoyl-CoA + FADH2 in the cytosol. Acyl-CoA dehydrogenase (butanoyl-CoA) (EC 1.3.3.6, 1.3.8.1, 1.3.8.7, 1.3.99.-, 1.3.99.3), encoded by MOOJMJEB_03450.
- (S)-3-Hydroxybutanoyl-CoA + NAD+ => Acetoacetyl-CoA + H+ + NADH in the cytosol. 3-hydroxyacyl-CoA dehydrogenase (acetoacetyl-CoA) (EC 1.1.1.35), encoded by MOOJMJEB_00037.
- Acetyl-CoA + Hexanoyl-CoA (n-C6:0CoA) <=> 3-Oxooctanoyl-CoA + CoA in the cytosol. Acetyl-CoA C-acyltransferase (hexanoyl-CoA) (r) (EC 2.3.1.9), encoded by MOOJMJEB_04689.
- 3-Oxooctanoyl-CoA + H+ + NADH <=> (S)-3-Hydroxyoctanoyl-CoA + NAD+ in the cytosol. 3-hydroxyacyl-CoA dehydrogenase (3-oxooctanoyl-CoA) (EC 1.1.1.211, 1.1.1.35), encoded by MOOJMJEB_00037 or MOOJMJEB_04688.
- Acetyl-CoA + Octanoyl-CoA (n-C8:0CoA) <=> 3-Oxodecanoyl-CoA + CoA in the cytosol. Acetyl-CoA C-acyltransferase (octanoyl-CoA) (r) (EC 2.3.1.16, 2.3.1.9), encoded by MOOJMJEB_04689.
- 3-Oxodecanoyl-CoA + H+ + NADH <=> (S)-3-Hydroxydecanoyl-CoA + NAD+ in the cytosol. 3-hydroxyacyl-CoA dehydrogenase (3-oxodecanoyl-CoA) (EC 1.1.1.211, 1.1.1.35), encoded by MOOJMJEB_00037 or MOOJMJEB_04688.
- Acetyl-CoA + Decanoyl-CoA (n-C10:0CoA) <=> 3-Oxododecanoyl-CoA + CoA in the cytosol. Acetyl-CoA C-acyltransferase (decanoyl-CoA) (r) (EC 2.3.1.9), encoded by MOOJMJEB_04295.
- 3-Oxododecanoyl-CoA + H+ + NADH <=> (S)-3-Hydroxydodecanoyl-CoA + NAD+ in the cytosol. 3-hydroxyacyl-CoA dehydrogenase (3-oxododecanoyl-CoA) (EC 1.1.1.211, 1.1.1.35), encoded by MOOJMJEB_00037 or MOOJMJEB_04688.
- Acetyl-CoA + Tetradecanoyl-CoA (n-C14:0CoA) <=> 3-Oxohexadecanoyl-CoA + CoA in the cytosol. Acetyl-CoA C-acyltransferase (tetradecanoyl-CoA) (r) (EC 2.3.1.155, 2.3.1.16, 2.3.1.9), encoded by MOOJMJEB_04689.
- 3-Oxohexadecanoyl-CoA + H+ + NADH <=> (S)-3-Hydroxyhexadecanoyl-CoA + NAD+ in the cytosol. 3-hydroxyacyl-CoA dehydrogenase (3-oxohexadecanoyl-CoA) (EC 1.1.1.211, 1.1.1.35), encoded by MOOJMJEB_00037 or MOOJMJEB_04688.
- 3-Oxooctadecanoyl-CoA + CoA <=> Acetyl-CoA + Palmitoyl-CoA (n-C16:0CoA) in the cytosol. Acetyl-CoA acyltransferase (hexadecanoyl-CoA), (r), no gene assigned.
- Acetyl-CoA + ATP + Bicarbonate => ADP + H+ + Malonyl CoA + Phosphate in the cytosol. Acetyl-CoA carboxylase (EC 6.4.1.2), encoded by MOOJMJEB_02346 or MOOJMJEB_02484 or (MOOJMJEB_04305 and MOOJMJEB_04306) or (MOOJMJEB_01078 and MOOJMJEB_01987 and MOOJMJEB_01988 and MOOJMJEB_02310 and MOOJMJEB_02311).
- Acyl carrier protein + Malonyl CoA <=> CoA + Malonyl-[acyl-carrier protein] in the cytosol. Malonyl-CoA-ACP transacylase (EC 2.3.1.-, 2.3.1.0, 2.3.1.39, 2.3.1.85, 2.3.1.86), encoded by MOOJMJEB_01688 or MOOJMJEB_02558.
- Acetyl-CoA + Oxalate <=> Acetate + Oxalyl-CoA in the cytosol. Acetyl-CoA:oxalate CoA-transferase, encoded by MOOJMJEB_01507.
- Acetyl-CoA + Propanoyl-CoA <=> 3-Ocopentanoyl-CoA + CoA in the cytosol. Acetyl-CoA C-acyltransferase (3-oxovaleryl-CoA), no gene assigned.
- 3-Ocopentanoyl-CoA + H+ + NADH <=> 3-Hydroxypentoyl-CoA + NAD+ in the cytosol. 3-hydroxyacyl-CoA dehydrogenase (3-hydroxyacyl-CoA dehydrogenase (3-oxovaleryl-CoA)), encoded by MOOJMJEB_00037.
- 3-Hydroxypentoyl-CoA <=> H2O + Pent-2-enoyl-CoA in the cytosol. 3-hydroxyacyl-CoA dehydratase (3-hydroxypentanoyl-CoA), encoded by MOOJMJEB_00030 or MOOJMJEB_00036.
- 3-Oxooctadecanoyl-CoA + H+ + NADH <=> (S)-3-Hydroxyoctadecanoyl-CoA + NAD+ in the cytosol. 3-hydroxyacyl-CoA dehydrogenase (3-oxooctadecanoyl-CoA), peroxisomal (EC 1.1.1.35), encoded by MOOJMJEB_00037.
- (S)-3-Hydroxyoctadecanoyl-CoA + NAD+ => 3-Oxooctadecanoyl-CoA + H+ + NADH in the cytosol. 3-hydroxyacyl-CoA dehydrogenase (3-oxooctadecanoyl-CoA) (EC 1.1.1.35), encoded by MOOJMJEB_00036.

Genes: MOOJMJEB_02365, MOOJMJEB_04295, MOOJMJEB_04506, MOOJMJEB_04689, MOOJMJEB_02346, MOOJMJEB_02484, MOOJMJEB_04305, MOOJMJEB_04306, MOOJMJEB_01078, MOOJMJEB_01987, MOOJMJEB_01988, MOOJMJEB_02310, MOOJMJEB_02311, MOOJMJEB_03450, MOOJMJEB_02035, MOOJMJEB_02036, MOOJMJEB_00041, MOOJMJEB_01507, MOOJMJEB_00030, MOOJMJEB_00036, MOOJMJEB_02034, MOOJMJEB_05279, MOOJMJEB_00037, MOOJMJEB_04688, MOOJMJEB_01688, MOOJMJEB_02558

Subsystem: Membrane Lipid Metabolism